One subsystem of gapfilled_cpd11462_c0 (C-CoMP-STC/GEM-mit1002), a genome-scale metabolic model of an organism or community that the file does not name: 7 reactions and 5 genes.
The model file names no subsystems; reactions are grouped by the subsystem or pathway that their identifiers have in BiGG, VMH, KEGG or MetaCyc, so a group may be only a fragment of its pathway.

1. Biotin:CoA ligase (AMP-forming), EC 6.2.1.11, 6.3.4.10, 6.3.4.11
   ATP + BIOT => PPi + Biotinyl-5-AMP  (cytosol)
   Genes: 3423

2. Biotinyl-5'-AMP:apo-[carboxylase] ligase (AMP-forming), EC 6.3.4.10, 6.3.4.11, 6.3.4.15
   Biotinyl-5-AMP + Apo-[carboxylase] <=> AMP + H+ + Holo-[carboxylase]  (cytosol)
   Genes: 3423

3. 6-Carboxyhexanoyl-CoA:L-alanine C-carboxyhexanoyltransferase (decarboxylating), EC 2.3.1.47
   L-Alanine + H+ + Pimeloyl-CoA => CoA + CO2 + 8-Amino-7-oxononanoate  (cytosol)
   Genes: 1336

4. S-Adenosyl-L-methionine:8-amino-7-oxononanoate aminotransferase, EC 2.6.1.62
   S-Adenosyl-L-methionine + 8-Amino-7-oxononanoate <=> 7-8-Diaminononanoate + S-Adenosyl-4-methylthio-2-oxobutanoate  (cytosol)
   Genes: 1334

5. 7,8-Diaminononanoate:carbon-dioxide cyclo-ligase, EC 6.3.3.3
   ATP + CO2 + 7-8-Diaminononanoate => ADP + Phosphate + 3 H+ + Dethiobiotin  (cytosol)
   Genes: 1338

6. pimelyl-[acyl-carrier protein] methyl ester hydrolase, EC 3.1.1.85
   H2O + O-[S-(6-methoxycarbonylhexanoyl)pantetheine-4'-phosphoryl]-L-serine(1-) residue <=> Methanol + 7-Hydroxy-7-oxoheptanoyl-[acyl-carrier protein]  (cytosol)
   Genes: 3895

7. RXN-11484, EC 2.3.1.47
   L-Alanine + H+ + 7-Hydroxy-7-oxoheptanoyl-[acyl-carrier protein] => CO2 + 8-Amino-7-oxononanoate + ACP  (cytosol)
   Genes: 1336

Subsystem: Biotin metabolism